Organism: Escherichia coli
Category: Metabolic

## Description
Phospholipids are membrane components in E. coli. The major phospholipids of E. coli are phosphatidylethanolamine, phosphatidylglycerol and cardiolipin. All phospholipids contain sn-glycerol-3-phosphate esterified with fatty acids at the sn-1 and sn-2 positions. The reaction starts from a glycerone phosphate (dihydroxyacetone phosphate) produced in glycolysis. The glycerone phosphate is transformed to a sn-glycerol 3-phosphate (glycerol 3 phosphate) by NADPH driven glycerol-3-phosphate dehydrogenase. Sn-glycerol 3-phosphate is transformed to a 1-acyl-sn-glycerol 3-phosphate(1-oleyl-2-lyso-phosphatidate , 1-palmitoylglycerol 3-phosphate , 1-stearoyl-sn-glycerol 3-phosphate). This can be achieve by a sn-glycerol-3-phosphate 1-0-acyltransferase that interacts either with a long-chain acyl-CoA or with an acyl-[acp]. The 1-acyl-sn-glycerol 3-phosphate is transformed into a 1,2-diacyl-sn-glycerol 3-phosphate through a 1-acylglycerol-3-phosphate O-acyltransferase. This compound is then converted into a CPD-diacylglycerol through a CTP (phosphatidate cytididyltransferase. CPD-diacylglycerol can be transformed either to a L-1-phosphatidylserine or a L-1-phosphatidylglycerol-phosphate through a phosphatidylserine synthase or a phosphatidylglycerophosphate synthase respectively. The L-1-phosphatidylserine transforms into L-1-phosphatidylethanolamine through a phosphatidylserine decarboxylase, o the other hand L-1-phosphatidylglycerol-phosphate gets transformed into a L-1-phosphatidyl-glycerol through a phosphatidylglycerophosphatase. These 2 products combines produce a cardiolipin and a ethanolamine. The L-1 phosphatidyl-glycerol can also interact with cardiolipin synthase resulting in a glycerol and a cardiolipin.

## References
PMID 26443744

Pathway: Phospholipid Biosynthesis CL(12:0/14:1(11Z)/18:1(11Z)/28:0) (PW757997)